One subsystem of 1898205.8 (emmamglass/ProbioticsAndWomensHealth), a genome-scale metabolic model of Oscillospiraceae bacterium: 3 reactions and 3 genes.
The model file names no subsystems; reactions are grouped by the subsystem or pathway that their identifiers have in BiGG, VMH, KEGG or MetaCyc, so a group may be only a fragment of its pathway.
Gene identifiers with a prefix, such as abut:Ami103574_05030, appear to be sequence matches in KEGG and can belong to other species.

1. 3,4-Dihydroxyphenylglycolaldehyde Reductase, EC 1.1.1.1
   3,4-Dihydroxymandelaldehyde + NADH + H+ <-> 3,4-Dihydroxyphenylethyleneglycol + NAD  (cytosol)
   Genes: abut:Ami103574_05030 or bfr:BF1290

2. 3-(4-Hydroxyphenyl)pyruvate keto-enol-isomerase, EC 5.3.2.1
   p-hydroxyphenylpyruvate -> 4-Hydroxy-enol-phenylpyruvate  (cytosol)
   Genes: vbh:CMV30_02210

3. 4-Hydroxyphenylpyruvate:oxygen oxidoreductase (decarboxylating), EC 1.2.3.13
   2 p-hydroxyphenylpyruvate + O2 -> 2 4-Hydroxyphenylacetate + 2 CO2  (cytosol)

Subsystem: Tyrosine metabolism